AGORA2 Mycobacterium abscessus 5S 0708: Beta-alanine metabolism
Organism: Mycobacterium abscessus 5S 0708
5 reactions and 13 genes.
Reactions are grouped by the subsystem they have in other AGORA2 strains.

1. Aminobutyraldehyde Dehydrogenase (ABUTD), EC 1.2.1.-, 1.2.1.19, 1.2.1.3
   4-Aminobutanal + H2O + NAD+ => 4-Aminobutanoate + 2 H+ + NADH  (cytoplasm)
   Genes: HJ89_RS06820 or HJ89_RS08675 or HJ89_RS07115 or HJ89_RS02520 or HJ89_RS23025 or HJ89_RS06530 or HJ89_RS22465 or HJ89_RS21880 or HJ89_RS14120 or HJ89_RS03105 or HJ89_RS08345

2. 4-Aminobutyraldehyde:nad[c]+ oxidoreductase (ABUTR), EC 1.2.1.3
   4-Aminobutanal + H2O + NADP+ <=> 4-Aminobutanoate + 2 H+ + NADPH  (cytoplasm)
   Genes: HJ89_RS23025 or HJ89_RS06530 or HJ89_RS08675 or HJ89_RS06820 or HJ89_RS02520 or HJ89_RS07115 or HJ89_RS03105 or HJ89_RS14120 or HJ89_RS21880 or HJ89_RS22465

3. Aspartate 1-Decarboxylase (ASP1DC), EC 4.1.1.11, 4.1.1.15
   L-aspartate + H+ => beta-alanine + CO2  (cytoplasm)
   Genes: 1001730.3.215.peg

4. B-alanine-pyruvate aminotransferase (APATr), EC 2.6.1.18
   beta-alanine + Pyruvate <=> L-alanine + 3-oxopropanoate  (cytoplasm)
   Genes: HJ89_RS13315

5. Beta-Aminopropion Aldehyde:NAD+ Oxidoreductase (BAMPPALDOX)
   beta-Aminopropion aldehyde + H2O + NAD+ => beta-alanine + 2 H+ + NADH  (cytoplasm)
   Genes: HJ89_RS22465 or HJ89_RS21880 or HJ89_RS03105 or HJ89_RS14120 or HJ89_RS02520 or HJ89_RS07115 or HJ89_RS06820 or HJ89_RS08675 or HJ89_RS06530 or HJ89_RS23025

Genes: HJ89_RS06820, HJ89_RS08675, HJ89_RS07115, HJ89_RS02520, HJ89_RS23025, HJ89_RS06530, HJ89_RS22465, HJ89_RS21880, HJ89_RS14120, HJ89_RS03105, HJ89_RS08345, HJ89_RS13315, 1001730.3.215.peg